output_orthofinder_from_ec042 (PaulineGHG/aucomana): fatty acid elongation -- saturated
Organism: an organism or community that the file does not name
5 reactions and 6 genes.

- a (3R)-3-hydroxyacyl-[acyl-carrier protein] -> H2O + a trans-2-enoyl-[acyl-carrier protein] in the cytosol. (3R)-hydroxymyristoyl-[acyl carrier protein] dehydratase, encoded by UTI89_C0195.
- a trans-2-enoyl-[acyl-carrier protein] + NADH + H+ -> a 2,3,4-saturated fatty acyl-[acp] + NAD+ in the cytosol. enoyl-[acyl-carrier-protein] reductase (NADH), encoded by UTI89_C1561.
- a 2,3,4-saturated fatty acyl-[acp] + a malonyl-[acp] + H+ -> a 3-oxoacyl-[acp] + CO2 + a soluble [acyl-carrier protein] in the cytosol. 3-oxoacyl-[acyl-carrier-protein] synthase III, encoded by (UTI89_C2608) or (UTI89_C1216) or (UTI89_C1221).
- a 3-oxoacyl-[acp] + NADPH + H+ -> a (3R)-3-hydroxyacyl-[acyl-carrier protein] + NADP+ in the cytosol. 3-oxoacyl-[acyl-carrier protein] reductase, encoded by UTI89_C1218.
- NADPH + a trans-2-enoyl-[acyl-carrier protein] + H+ -> a 2,3,4-saturated fatty acyl-[acp] + NADP+ in the cytosol. 2,3,4-saturated fatty acyl-[acp] dehydrogenase, encoded by UTI89_C1561.